A KEGG organism pathway
Organism: Citrobacter sp. FDAARGOS_156 (Prokaryotes > Bacteria > Enterobacteria > Citrobacter)
The steps and any description are KEGG's general ones. This genome's genes are matched to them by orthology.

## Interactions and regulation (reference wiring, genes placed by orthology)
* AL515_20260 [MMAB] activates Cob(II)alamin by binding.
* Cobamide coenzyme activates AL515_19120 [MUT].
* Cobamide coenzyme binds AL515_19125 [MMAA].
* AL515_19125 [MMAA] binds AL515_19120 [MUT].

## Genes
* AL515_20260: cob(I)yrinic acid a,c-diamide adenosyltransferase [K00798; EC 2.5.1.17]
* AL515_19125: methylmalonyl Co-A mutase-associated GTPase MeaB [K07588; EC 3.6.5.-]
* AL515_19120: methylmalonyl-CoA mutase [K01847; EC 5.4.99.2]
* AL515_02745: methionine synthase [K00548; EC 2.1.1.13]

Name of this pathway: Cobalamin transport and metabolism - Citrobacter sp. FDAARGOS_156
KEGG pathway cif04980
Class: Organismal Systems > Digestive system
